# Metabolic pathways - Trachypithecus francoisi (Francois's langur) (part 1 of 14)
KEGG pathway tfn01100
Organism: Trachypithecus francoisi (Francois's langur) (Eukaryotes > Animals > Mammals > Primates)
The steps and any description are KEGG's general ones. This genome's genes are matched to them by orthology.
Class: Pathway map

## Bile acid biosynthesis, cholesterol => cholate/chenodeoxycholate (module M00104, complete in this genome)
(1) Cholesterol <=> 7alpha-Hydroxycholesterol. Cholesterol + Oxygen + [Reduced NADPH---hemoprotein reductase] <=> 7alpha-Hydroxycholesterol + [Oxidized NADPH---hemoprotein reductase] + H2O (R01463, EC 1.14.14.23). Catalysed by cholesterol 7alpha-monooxygenase: 117079320.
(2) 7alpha-Hydroxycholesterol <=> 7alpha-Hydroxycholest-4-en-3-one. 7alpha-Hydroxycholesterol + NAD+ <=> 7alpha-Hydroxycholest-4-en-3-one + NADH + H+ (R04263, EC 1.1.1.181). Catalysed by cholest-5-ene-3beta,7alpha-diol 3beta-dehydrogenase: HSD3B7 (117087679).
(3) 7alpha-Hydroxycholest-4-en-3-one <=> 4-Cholesten-7alpha,12alpha-diol-3-one. 7alpha-Hydroxycholest-4-en-3-one + [Reduced NADPH---hemoprotein reductase] + Oxygen <=> 4-Cholesten-7alpha,12alpha-diol-3-one + [Oxidized NADPH---hemoprotein reductase] + H2O (R04826, EC 1.14.14.139). Catalysed by sterol 12-alpha-hydroxylase: 117083966.
(4) 4-Cholesten-7alpha,12alpha-diol-3-one <=> 7alpha,12alpha-Dihydroxy-5beta-cholestan-3-one. 7alpha,12alpha-Dihydroxy-5beta-cholestan-3-one + NADP+ <=> 4-Cholesten-7alpha,12alpha-diol-3-one + NADPH + H+ (R04823, EC 1.3.1.3). Catalysed by 3-oxo-5-beta-steroid 4-dehydrogenase: AKR1D1 (117073081).
(5) 7alpha,12alpha-Dihydroxy-5beta-cholestan-3-one <=> 3alpha,7alpha,12alpha-Trihydroxy-5beta-cholestane. 3alpha,7alpha,12alpha-Trihydroxy-5beta-cholestane + NAD+ <=> 7alpha,12alpha-Dihydroxy-5beta-cholestan-3-one + NADH + H+ (R04824, EC 1.1.1.50). Catalysed by 3alpha-hydroxysteroid 3-dehydrogenase / chlordecone reductase: 117082119, 117082359. Alternatively: 3alpha,7alpha,12alpha-Trihydroxy-5beta-cholestane + NADP+ <=> 7alpha,12alpha-Dihydroxy-5beta-cholestan-3-one + NADPH + H+ (R04825, EC 1.1.1.50). Catalysed by 3alpha-hydroxysteroid 3-dehydrogenase / chlordecone reductase: 117082119, 117082359.
(6) 3alpha,7alpha,12alpha-Trihydroxy-5beta-cholestane <=> 3alpha,7alpha,12alpha,26-Tetrahydroxy-5beta-cholestane. 3alpha,7alpha,12alpha-Trihydroxy-5beta-cholestane + Oxygen + 2 H+ + 2 Reduced adrenal ferredoxin <=> 3alpha,7alpha,12alpha,26-Tetrahydroxy-5beta-cholestane + H2O + 2 Oxidized adrenal ferredoxin (R04807, EC 1.14.15.15). Catalysed by cholestanetriol 26-monooxygenase: 117094510.
(7) 3alpha,7alpha,12alpha,26-Tetrahydroxy-5beta-cholestane <=> 3alpha,7alpha,12alpha-Trihydroxy-5beta-cholestan-26-al (R08759, EC 1.14.15.15). Catalysed by cholestanetriol 26-monooxygenase: 117094510.
(8) 3alpha,7alpha,12alpha-Trihydroxy-5beta-cholestan-26-al <=> 3alpha,7alpha,12alpha-Trihydroxy-5beta-cholestanoate. 3alpha,7alpha,12alpha-Trihydroxy-5beta-cholestan-26-al + Oxygen + 2 H+ + 2 Reduced adrenal ferredoxin <=> 3alpha,7alpha,12alpha-Trihydroxy-5beta-cholestanoate + H2O + 2 Oxidized adrenal ferredoxin (R08761, EC 1.14.15.15). Catalysed by cholestanetriol 26-monooxygenase: 117094510.
(9) 3alpha,7alpha,12alpha-Trihydroxy-5beta-cholestanoate <=> (25R)-3alpha,7alpha,12alpha-Trihydroxy-5beta-cholestan-26-oyl-CoA. 3alpha,7alpha,12alpha-Trihydroxy-5beta-cholestanoate + ATP + CoA <=> (25R)-3alpha,7alpha,12alpha-Trihydroxy-5beta-cholestan-26-oyl-CoA + AMP + Diphosphate (R08733, EC 6.2.1.7). Catalysed by solute carrier family 27 (fatty acid transporter), member 5: SLC27A5 (117091868).
(10) (25R)-3alpha,7alpha,12alpha-Trihydroxy-5beta-cholestan-26-oyl-CoA <=> (25S)-3alpha,7alpha,12alpha-Trihydroxy-5beta-cholestan-26-oyl-CoA (R08734, EC 5.1.99.4). Catalysed by alpha-methylacyl-CoA racemase: AMACR (117064997).
(11) (25S)-3alpha,7alpha,12alpha-Trihydroxy-5beta-cholestan-26-oyl-CoA <=> (24E)-3alpha,7alpha,12alpha-Trihydroxy-5beta-cholest-24-enoyl-CoA. (25S)-3alpha,7alpha,12alpha-Trihydroxy-5beta-cholestan-26-oyl-CoA + Acceptor <=> (24E)-3alpha,7alpha,12alpha-Trihydroxy-5beta-cholest-24-enoyl-CoA + Reduced acceptor (R08735, EC 1.17.99.3). Catalysed by 3alpha,7alpha,12alpha-trihydroxy-5beta-cholestanoyl-CoA 24-hydroxylase: ACOX2 (117083061).
(12) (24E)-3alpha,7alpha,12alpha-Trihydroxy-5beta-cholest-24-enoyl-CoA <=> (24R,25R)-3alpha,7alpha,12alpha,24-Tetrahydroxy-5beta-cholestanoyl-CoA. (24R,25R)-3alpha,7alpha,12alpha,24-Tetrahydroxy-5beta-cholestanoyl-CoA <=> (24E)-3alpha,7alpha,12alpha-Trihydroxy-5beta-cholest-24-enoyl-CoA + H2O (R04813, EC 4.2.1.107). Catalysed by (3R)-3-hydroxyacyl-CoA dehydrogenase / 3a,7a,12a-trihydroxy-5b-cholest-24-enoyl-CoA hydratase / enoyl-CoA hydratase 2: HSD17B4 (117065971).
(13) (24R,25R)-3alpha,7alpha,12alpha,24-Tetrahydroxy-5beta-cholestanoyl-CoA <=> 3alpha,7alpha,12alpha-Trihydroxy-5beta-24-oxocholestanoyl-CoA. (24R,25R)-3alpha,7alpha,12alpha,24-Tetrahydroxy-5beta-cholestanoyl-CoA + NAD+ <=> 3alpha,7alpha,12alpha-Trihydroxy-5beta-24-oxocholestanoyl-CoA + NADH + H+ (R04812, EC 1.1.1.-). Catalysed by (3R)-3-hydroxyacyl-CoA dehydrogenase / 3a,7a,12a-trihydroxy-5b-cholest-24-enoyl-CoA hydratase / enoyl-CoA hydratase 2: HSD17B4.
(14) 3alpha,7alpha,12alpha-Trihydroxy-5beta-24-oxocholestanoyl-CoA <=> Choloyl-CoA. Propanoyl-CoA + Choloyl-CoA <=> CoA + 3alpha,7alpha,12alpha-Trihydroxy-5beta-24-oxocholestanoyl-CoA (R03719, EC 2.3.1.176). Catalysed by sterol carrier protein 2: SCP2 (117092575).
(15) Choloyl-CoA <=> Cholic acid. Choloyl-CoA + H2O <=> Cholic acid + CoA (R07296, EC 3.1.2.27). Catalysed by bile acid-CoA:amino acid N-acyltransferase: BAAT (117098906); acyl-CoA thioesterase 8: ACOT8 (117068850).
(16) From the product of step 2: 7alpha-Hydroxycholest-4-en-3-one <=> 7alpha-Hydroxy-5beta-cholestan-3-one. 7alpha-Hydroxy-5beta-cholestan-3-one + NADP+ <=> 7alpha-Hydroxycholest-4-en-3-one + NADPH + H+ (R04817, EC 1.3.1.3). Catalysed by 3-oxo-5-beta-steroid 4-dehydrogenase: AKR1D1.
(17) 7alpha-Hydroxy-5beta-cholestan-3-one <=> 3alpha,7alpha-Dihydroxy-5beta-cholestane. 3alpha,7alpha-Dihydroxy-5beta-cholestane + NAD+ <=> 7alpha-Hydroxy-5beta-cholestan-3-one + NADH + H+ (R04818, EC 1.1.1.50). Catalysed by 3alpha-hydroxysteroid 3-dehydrogenase / chlordecone reductase: 117082119, 117082359. Alternatively: 3alpha,7alpha-Dihydroxy-5beta-cholestane + NADP+ <=> 7alpha-Hydroxy-5beta-cholestan-3-one + NADPH + H+ (R04819, EC 1.1.1.50). Catalysed by 3alpha-hydroxysteroid 3-dehydrogenase / chlordecone reductase: 117082119, 117082359.
(18) 3alpha,7alpha-Dihydroxy-5beta-cholestane <=> 3alpha,7alpha,26-Trihydroxy-5beta-cholestane. 3alpha,7alpha-Dihydroxy-5beta-cholestane + Oxygen + 2 H+ + 2 Reduced adrenal ferredoxin <=> 3alpha,7alpha,26-Trihydroxy-5beta-cholestane + H2O + 2 Oxidized adrenal ferredoxin (R04806, EC 1.14.15.15). Catalysed by cholestanetriol 26-monooxygenase: 117094510.
(19) 3alpha,7alpha,26-Trihydroxy-5beta-cholestane <=> 3alpha,7alpha-Dihydroxy-5beta-cholestan-26-al (R08758, EC 1.14.15.15). Catalysed by cholestanetriol 26-monooxygenase: 117094510.
(20) 3alpha,7alpha-Dihydroxy-5beta-cholestan-26-al <=> 3alpha,7alpha-Dihydroxy-5beta-cholestanate. 3alpha,7alpha-Dihydroxy-5beta-cholestan-26-al + Oxygen + 2 H+ + 2 Reduced adrenal ferredoxin <=> 3alpha,7alpha-Dihydroxy-5beta-cholestanate + H2O + 2 Oxidized adrenal ferredoxin (R08760, EC 1.14.15.15). Catalysed by cholestanetriol 26-monooxygenase: 117094510.
(21) 3alpha,7alpha-Dihydroxy-5beta-cholestanate <=> (25R)-3alpha,7alpha-Dihydroxy-5beta-cholestanoyl-CoA. 3alpha,7alpha-Dihydroxy-5beta-cholestanate + ATP + CoA <=> (25R)-3alpha,7alpha-Dihydroxy-5beta-cholestanoyl-CoA + AMP + Diphosphate (R08738, EC 6.2.1.7). Catalysed by solute carrier family 27 (fatty acid transporter), member 5: SLC27A5.
(22) (25R)-3alpha,7alpha-Dihydroxy-5beta-cholestanoyl-CoA <=> (25S)-3alpha,7alpha-Dihydroxy-5beta-cholestanoyl-CoA (R08739, EC 5.1.99.4). Catalysed by alpha-methylacyl-CoA racemase: AMACR.
(23) (25S)-3alpha,7alpha-Dihydroxy-5beta-cholestanoyl-CoA <=> (24E)-3alpha,7alpha-Dihydroxy-5beta-cholest-24-enoyl-CoA. (25S)-3alpha,7alpha-Dihydroxy-5beta-cholestanoyl-CoA + Acceptor <=> (24E)-3alpha,7alpha-Dihydroxy-5beta-cholest-24-enoyl-CoA + Reduced acceptor (R08740, EC 1.17.99.3). Catalysed by 3alpha,7alpha,12alpha-trihydroxy-5beta-cholestanoyl-CoA 24-hydroxylase: ACOX2.
(24) (24E)-3alpha,7alpha-Dihydroxy-5beta-cholest-24-enoyl-CoA <=> (24R,25R)-3alpha,7alpha,24-Trihydroxy-5beta-cholestanoyl-CoA. (24E)-3alpha,7alpha-Dihydroxy-5beta-cholest-24-enoyl-CoA + H2O <=> (24R,25R)-3alpha,7alpha,24-Trihydroxy-5beta-cholestanoyl-CoA (R04809, EC 4.2.1.107). Catalysed by (3R)-3-hydroxyacyl-CoA dehydrogenase / 3a,7a,12a-trihydroxy-5b-cholest-24-enoyl-CoA hydratase / enoyl-CoA hydratase 2: HSD17B4.
(25) (24R,25R)-3alpha,7alpha,24-Trihydroxy-5beta-cholestanoyl-CoA <=> 3alpha,7alpha-Dihydroxy-5beta-24-oxocholestanoyl-CoA. (24R,25R)-3alpha,7alpha,24-Trihydroxy-5beta-cholestanoyl-CoA + NAD+ <=> 3alpha,7alpha-Dihydroxy-5beta-24-oxocholestanoyl-CoA + NADH + H+ (R04810, EC 1.1.1.-). Catalysed by (3R)-3-hydroxyacyl-CoA dehydrogenase / 3a,7a,12a-trihydroxy-5b-cholest-24-enoyl-CoA hydratase / enoyl-CoA hydratase 2: HSD17B4.
(26) 3alpha,7alpha-Dihydroxy-5beta-24-oxocholestanoyl-CoA <=> Chenodeoxycholoyl-CoA. Propanoyl-CoA + Chenodeoxycholoyl-CoA <=> CoA + 3alpha,7alpha-Dihydroxy-5beta-24-oxocholestanoyl-CoA (R04811, EC 2.3.1.176). Catalysed by sterol carrier protein 2: SCP2.
(27) Chenodeoxycholoyl-CoA <=> Chenodeoxycholate. Chenodeoxycholate + CoA <=> Chenodeoxycholoyl-CoA + H2O (R03974, EC 3.1.2.27). Catalysed by bile acid-CoA:amino acid N-acyltransferase: BAAT; acyl-CoA thioesterase 8: ACOT8.

## Fatty acid biosynthesis, elongation (module M00083, complete in this genome)
(1) Acetyl-[acyl-carrier protein] + Malonyl-[acyl-carrier protein] <=> Acetoacetyl-[acp]. Acetyl-[acyl-carrier protein] + Malonyl-[acyl-carrier protein] <=> Acetoacetyl-[acp] + CO2 + Acyl-carrier protein (R04355, EC 2.3.1.179, 2.3.1.85). Catalysed by fatty acid synthase, animal type: FASN (117066371); 3-oxoacyl-[acyl-carrier-protein] synthase II: OXSM (117084259).
(2) Acetoacetyl-[acp] <=> (3R)-3-Hydroxybutanoyl-[acyl-carrier protein]. (3R)-3-Hydroxybutanoyl-[acyl-carrier protein] + NADP+ <=> Acetoacetyl-[acp] + NADPH + H+ (R04533, EC 2.3.1.85, 1.1.1.-). Catalysed by fatty acid synthase, animal type: FASN; carbonyl reductase 4 / 3-oxoacyl-[acyl-carrier protein] reductase beta subunit: CBR4 (117086108).
(3) (3R)-3-Hydroxybutanoyl-[acyl-carrier protein] <=> But-2-enoyl-[acyl-carrier protein]. (3R)-3-Hydroxybutanoyl-[acyl-carrier protein] <=> But-2-enoyl-[acyl-carrier protein] + H2O (R04428, EC 2.3.1.85, 4.2.1.-). Catalysed by fatty acid synthase, animal type: FASN; 3-hydroxyacyl-thioester dehydratase, animal type: HTD2 (117083054).
(4) But-2-enoyl-[acyl-carrier protein] <=> Butyryl-[acp]. Butyryl-[acp] + NADP+ <=> But-2-enoyl-[acyl-carrier protein] + NADPH + H+ (R04430, EC 2.3.1.85, 1.3.1.-). Catalysed by fatty acid synthase, animal type: FASN; mitochondrial enoyl-[acyl-carrier protein] reductase / trans-2-enoyl-CoA reductase: MECR (117092992).
(5) Butyryl-[acp] + Malonyl-[acyl-carrier protein] <=> 3-Oxohexanoyl-[acp]. Butyryl-[acp] + Malonyl-[acyl-carrier protein] <=> 3-Oxohexanoyl-[acp] + CO2 + Acyl-carrier protein (R04952, EC 2.3.1.179, 2.3.1.85). Catalysed by fatty acid synthase, animal type: FASN; 3-oxoacyl-[acyl-carrier-protein] synthase II: OXSM.
(6) 3-Oxohexanoyl-[acp] <=> (3R)-3-Hydroxyhexanoyl-[acyl-carrier protein]. (3R)-3-Hydroxyhexanoyl-[acyl-carrier protein] + NADP+ <=> 3-Oxohexanoyl-[acp] + NADPH + H+ (R04953, EC 2.3.1.85, 1.1.1.-). Catalysed by fatty acid synthase, animal type: FASN; carbonyl reductase 4 / 3-oxoacyl-[acyl-carrier protein] reductase beta subunit: CBR4.
(7) (3R)-3-Hydroxyhexanoyl-[acyl-carrier protein] <=> trans-Hex-2-enoyl-[acp]. (3R)-3-Hydroxyhexanoyl-[acyl-carrier protein] <=> trans-Hex-2-enoyl-[acp] + H2O (R04954, EC 2.3.1.85, 4.2.1.-). Catalysed by fatty acid synthase, animal type: FASN; 3-hydroxyacyl-thioester dehydratase, animal type: HTD2.
(8) trans-Hex-2-enoyl-[acp] <=> Hexanoyl-[acp]. Hexanoyl-[acp] + NADP+ <=> trans-Hex-2-enoyl-[acp] + NADPH + H+ (R04956, EC 2.3.1.85, 1.3.1.-). Catalysed by fatty acid synthase, animal type: FASN; mitochondrial enoyl-[acyl-carrier protein] reductase / trans-2-enoyl-CoA reductase: MECR.
(9) Hexanoyl-[acp] + Malonyl-[acyl-carrier protein] <=> 3-Oxooctanoyl-[acp]. Hexanoyl-[acp] + Malonyl-[acyl-carrier protein] <=> 3-Oxooctanoyl-[acp] + CO2 + Acyl-carrier protein (R04957, EC 2.3.1.179, 2.3.1.85). Catalysed by fatty acid synthase, animal type: FASN; 3-oxoacyl-[acyl-carrier-protein] synthase II: OXSM.
(10) 3-Oxooctanoyl-[acp] <=> (3R)-3-Hydroxyoctanoyl-[acyl-carrier protein]. (3R)-3-Hydroxyoctanoyl-[acyl-carrier protein] + NADP+ <=> 3-Oxooctanoyl-[acp] + NADPH + H+ (R04536, EC 2.3.1.85, 1.1.1.-). Catalysed by fatty acid synthase, animal type: FASN; carbonyl reductase 4 / 3-oxoacyl-[acyl-carrier protein] reductase beta subunit: CBR4.
(11) (3R)-3-Hydroxyoctanoyl-[acyl-carrier protein] <=> trans-Oct-2-enoyl-[acp]. (3R)-3-Hydroxyoctanoyl-[acyl-carrier protein] <=> trans-Oct-2-enoyl-[acp] + H2O (R04537, EC 2.3.1.85, 4.2.1.-). Catalysed by fatty acid synthase, animal type: FASN; 3-hydroxyacyl-thioester dehydratase, animal type: HTD2.
(12) trans-Oct-2-enoyl-[acp] <=> Octanoyl-[acp]. Octanoyl-[acp] + NADP+ <=> trans-Oct-2-enoyl-[acp] + NADPH + H+ (R04959, EC 2.3.1.85, 1.3.1.-). Catalysed by fatty acid synthase, animal type: FASN; mitochondrial enoyl-[acyl-carrier protein] reductase / trans-2-enoyl-CoA reductase: MECR.
(13) Octanoyl-[acp] + Malonyl-[acyl-carrier protein] <=> 3-Oxodecanoyl-[acp]. Octanoyl-[acp] + Malonyl-[acyl-carrier protein] <=> 3-Oxodecanoyl-[acp] + CO2 + Acyl-carrier protein (R04960, EC 2.3.1.179, 2.3.1.85). Catalysed by fatty acid synthase, animal type: FASN; 3-oxoacyl-[acyl-carrier-protein] synthase II: OXSM.
(14) 3-Oxodecanoyl-[acp] <=> (3R)-3-Hydroxydecanoyl-[acyl-carrier protein]. (3R)-3-Hydroxydecanoyl-[acyl-carrier protein] + NADP+ <=> 3-Oxodecanoyl-[acp] + NADPH (R04534, EC 2.3.1.85, 1.1.1.-). Catalysed by fatty acid synthase, animal type: FASN; carbonyl reductase 4 / 3-oxoacyl-[acyl-carrier protein] reductase beta subunit: CBR4.
(15) (3R)-3-Hydroxydecanoyl-[acyl-carrier protein] <=> trans-Dec-2-enoyl-[acp]. (3R)-3-Hydroxydecanoyl-[acyl-carrier protein] <=> trans-Dec-2-enoyl-[acp] + H2O (R04535, EC 2.3.1.85, 4.2.1.-). Catalysed by fatty acid synthase, animal type: FASN; 3-hydroxyacyl-thioester dehydratase, animal type: HTD2.
(16) trans-Dec-2-enoyl-[acp] <=> Decanoyl-[acp]. Decanoyl-[acp] + NADP+ <=> trans-Dec-2-enoyl-[acp] + NADPH + H+ (R04962, EC 2.3.1.85, 1.3.1.-). Catalysed by fatty acid synthase, animal type: FASN; mitochondrial enoyl-[acyl-carrier protein] reductase / trans-2-enoyl-CoA reductase: MECR.
(17) Decanoyl-[acp] + Malonyl-[acyl-carrier protein] <=> 3-Oxododecanoyl-[acp]. Decanoyl-[acp] + Malonyl-[acyl-carrier protein] <=> 3-Oxododecanoyl-[acp] + CO2 + Acyl-carrier protein (R04963, EC 2.3.1.179, 2.3.1.85). Catalysed by fatty acid synthase, animal type: FASN; 3-oxoacyl-[acyl-carrier-protein] synthase II: OXSM.
(18) 3-Oxododecanoyl-[acp] <=> (3R)-3-Hydroxydodecanoyl-[acyl-carrier protein]. (3R)-3-Hydroxydodecanoyl-[acyl-carrier protein] + NADP+ <=> 3-Oxododecanoyl-[acp] + NADPH + H+ (R04964, EC 2.3.1.85, 1.1.1.-). Catalysed by fatty acid synthase, animal type: FASN; carbonyl reductase 4 / 3-oxoacyl-[acyl-carrier protein] reductase beta subunit: CBR4.
(19) (3R)-3-Hydroxydodecanoyl-[acyl-carrier protein] <=> trans-Dodec-2-enoyl-[acp]. (3R)-3-Hydroxydodecanoyl-[acyl-carrier protein] <=> trans-Dodec-2-enoyl-[acp] + H2O (R04965, EC 2.3.1.85, 4.2.1.-). Catalysed by fatty acid synthase, animal type: FASN; 3-hydroxyacyl-thioester dehydratase, animal type: HTD2.
(20) trans-Dodec-2-enoyl-[acp] <=> Dodecanoyl-[acyl-carrier protein]. Dodecanoyl-[acyl-carrier protein] + NADP+ <=> trans-Dodec-2-enoyl-[acp] + NADPH + H+ (R04725, EC 2.3.1.85, 1.3.1.-). Catalysed by fatty acid synthase, animal type: FASN; mitochondrial enoyl-[acyl-carrier protein] reductase / trans-2-enoyl-CoA reductase: MECR.
(21) Dodecanoyl-[acyl-carrier protein] + Malonyl-[acyl-carrier protein] <=> 3-Oxotetradecanoyl-[acp]. Dodecanoyl-[acyl-carrier protein] + Malonyl-[acyl-carrier protein] <=> 3-Oxotetradecanoyl-[acp] + CO2 + Acyl-carrier protein (R04726, EC 2.3.1.179, 2.3.1.85). Catalysed by fatty acid synthase, animal type: FASN; 3-oxoacyl-[acyl-carrier-protein] synthase II: OXSM.
(22) 3-Oxotetradecanoyl-[acp] <=> (3R)-3-Hydroxytetradecanoyl-[acyl-carrier protein]. (3R)-3-Hydroxytetradecanoyl-[acyl-carrier protein] + NADP+ <=> 3-Oxotetradecanoyl-[acp] + NADPH + H+ (R04566, EC 2.3.1.85, 1.1.1.-). Catalysed by fatty acid synthase, animal type: FASN; carbonyl reductase 4 / 3-oxoacyl-[acyl-carrier protein] reductase beta subunit: CBR4.
(23) (3R)-3-Hydroxytetradecanoyl-[acyl-carrier protein] <=> trans-Tetradec-2-enoyl-[acp]. (3R)-3-Hydroxytetradecanoyl-[acyl-carrier protein] <=> trans-Tetradec-2-enoyl-[acp] + H2O (R04568, EC 2.3.1.85, 4.2.1.-). Catalysed by fatty acid synthase, animal type: FASN; 3-hydroxyacyl-thioester dehydratase, animal type: HTD2.
(24) trans-Tetradec-2-enoyl-[acp] <=> Tetradecanoyl-[acp]. Tetradecanoyl-[acp] + NADP+ <=> trans-Tetradec-2-enoyl-[acp] + NADPH + H+ (R04967, EC 2.3.1.85, 1.3.1.-). Catalysed by fatty acid synthase, animal type: FASN; mitochondrial enoyl-[acyl-carrier protein] reductase / trans-2-enoyl-CoA reductase: MECR.
(25) Tetradecanoyl-[acp] + Malonyl-[acyl-carrier protein] <=> 3-Oxohexadecanoyl-[acp]. Tetradecanoyl-[acp] + Malonyl-[acyl-carrier protein] <=> 3-Oxohexadecanoyl-[acp] + CO2 + Acyl-carrier protein (R04968, EC 2.3.1.179, 2.3.1.85). Catalysed by fatty acid synthase, animal type: FASN; 3-oxoacyl-[acyl-carrier-protein] synthase II: OXSM.
(26) 3-Oxohexadecanoyl-[acp] <=> (3R)-3-Hydroxypalmitoyl-[acyl-carrier protein]. (3R)-3-Hydroxypalmitoyl-[acyl-carrier protein] + NADP+ <=> 3-Oxohexadecanoyl-[acp] + NADPH + H+ (R04543, EC 2.3.1.85, 1.1.1.-). Catalysed by fatty acid synthase, animal type: FASN; carbonyl reductase 4 / 3-oxoacyl-[acyl-carrier protein] reductase beta subunit: CBR4.
(27) (3R)-3-Hydroxypalmitoyl-[acyl-carrier protein] <=> trans-Hexadec-2-enoyl-[acp]. (3R)-3-Hydroxypalmitoyl-[acyl-carrier protein] <=> trans-Hexadec-2-enoyl-[acp] + H2O (R04544, EC 2.3.1.85, 4.2.1.-). Catalysed by fatty acid synthase, animal type: FASN; 3-hydroxyacyl-thioester dehydratase, animal type: HTD2.
(28) trans-Hexadec-2-enoyl-[acp] <=> Hexadecanoyl-[acp]. Hexadecanoyl-[acp] + NADP+ <=> trans-Hexadec-2-enoyl-[acp] + NADPH + H+ (R04970, EC 2.3.1.85, 1.3.1.-). Catalysed by fatty acid synthase, animal type: FASN; mitochondrial enoyl-[acyl-carrier protein] reductase / trans-2-enoyl-CoA reductase: MECR.

## beta-Oxidation (module M00087, complete in this genome)
(1) Palmitoyl-CoA <=> trans-Hexadec-2-enoyl-CoA. Palmitoyl-CoA + FAD <=> trans-Hexadec-2-enoyl-CoA + FADH2 (R01279, EC 1.3.3.6, 1.3.8.7, 1.3.8.8, 1.3.8.9). Catalysed by acyl-CoA oxidase: ACOX1 (117066703), ACOX3 (117085083); acyl-CoA dehydrogenase: ACADM (117092112); long-chain-acyl-CoA dehydrogenase: ACADL (117094580); very long chain acyl-CoA dehydrogenase: ACADVL (117067801).
(2) trans-Hexadec-2-enoyl-CoA <=> (S)-3-Hydroxyhexadecanoyl-CoA. (S)-3-Hydroxyhexadecanoyl-CoA <=> trans-Hexadec-2-enoyl-CoA + H2O (R04738, EC 4.2.1.17). Catalysed by enoyl-CoA hydratase: ECHS1 (117082025); enoyl-CoA hydratase / 3-hydroxyacyl-CoA dehydrogenase / 3,2-trans-enoyl-CoA isomerase: EHHADH (117083838); enoyl-CoA hydratase / long-chain 3-hydroxyacyl-CoA dehydrogenase: HADHA (117062602).
(3) (S)-3-Hydroxyhexadecanoyl-CoA <=> 3-Oxopalmitoyl-CoA. (S)-3-Hydroxyhexadecanoyl-CoA + NAD+ <=> 3-Oxopalmitoyl-CoA + NADH + H+ (R04737, EC 1.1.1.211, 1.1.1.35). Catalysed by 3-hydroxyacyl-CoA dehydrogenase: HADH (117085761); enoyl-CoA hydratase / 3-hydroxyacyl-CoA dehydrogenase / 3,2-trans-enoyl-CoA isomerase: EHHADH; enoyl-CoA hydratase / long-chain 3-hydroxyacyl-CoA dehydrogenase: HADHA.
(4) 3-Oxopalmitoyl-CoA <=> Tetradecanoyl-CoA + Acetyl-CoA. Tetradecanoyl-CoA + Acetyl-CoA <=> CoA + 3-Oxopalmitoyl-CoA (R03991, EC 2.3.1.16). Catalysed by acetyl-CoA acyltransferase 2: ACAA2 (117063912), 117083992; acetyl-CoA acyltransferase: HADHB (117062603); acetyl-CoA acyltransferase 1: ACAA1 (117083884).
(5) Tetradecanoyl-CoA <=> trans-Tetradec-2-enoyl-CoA. Tetradecanoyl-CoA + FAD <=> trans-Tetradec-2-enoyl-CoA + FADH2 (R03990, EC 1.3.3.6, 1.3.8.7, 1.3.8.8, 1.3.8.9). Catalysed by acyl-CoA oxidase: ACOX1, ACOX3; acyl-CoA dehydrogenase: ACADM; long-chain-acyl-CoA dehydrogenase: ACADL; very long chain acyl-CoA dehydrogenase: ACADVL.
(6) trans-Tetradec-2-enoyl-CoA <=> (S)-3-Hydroxytetradecanoyl-CoA. (S)-3-Hydroxytetradecanoyl-CoA <=> trans-Tetradec-2-enoyl-CoA + H2O (R04740, EC 4.2.1.17). Catalysed by enoyl-CoA hydratase: ECHS1; enoyl-CoA hydratase / 3-hydroxyacyl-CoA dehydrogenase / 3,2-trans-enoyl-CoA isomerase: EHHADH; enoyl-CoA hydratase / long-chain 3-hydroxyacyl-CoA dehydrogenase: HADHA.
(7) (S)-3-Hydroxytetradecanoyl-CoA <=> 3-Oxotetradecanoyl-CoA. (S)-3-Hydroxytetradecanoyl-CoA + NAD+ <=> 3-Oxotetradecanoyl-CoA + NADH (R04739, EC 1.1.1.211, 1.1.1.35). Catalysed by 3-hydroxyacyl-CoA dehydrogenase: HADH; enoyl-CoA hydratase / 3-hydroxyacyl-CoA dehydrogenase / 3,2-trans-enoyl-CoA isomerase: EHHADH; enoyl-CoA hydratase / long-chain 3-hydroxyacyl-CoA dehydrogenase: HADHA.
(8) 3-Oxotetradecanoyl-CoA <=> Lauroyl-CoA + Acetyl-CoA. Lauroyl-CoA + Acetyl-CoA <=> CoA + 3-Oxotetradecanoyl-CoA (R03858, EC 2.3.1.16). Catalysed by acetyl-CoA acyltransferase 2: ACAA2, 117083992; acetyl-CoA acyltransferase: HADHB; acetyl-CoA acyltransferase 1: ACAA1.
(9) Lauroyl-CoA <=> 2-trans-Dodecenoyl-CoA. Lauroyl-CoA + FAD <=> 2-trans-Dodecenoyl-CoA + FADH2 (R03857, EC 1.3.3.6, 1.3.8.7, 1.3.8.8). Catalysed by acyl-CoA oxidase: ACOX1, ACOX3; acyl-CoA dehydrogenase: ACADM; long-chain-acyl-CoA dehydrogenase: ACADL.
(10) 2-trans-Dodecenoyl-CoA <=> (S)-3-Hydroxydodecanoyl-CoA. (S)-3-Hydroxydodecanoyl-CoA <=> 2-trans-Dodecenoyl-CoA + H2O (R04170, EC 4.2.1.17). Catalysed by enoyl-CoA hydratase: ECHS1; enoyl-CoA hydratase / 3-hydroxyacyl-CoA dehydrogenase / 3,2-trans-enoyl-CoA isomerase: EHHADH; enoyl-CoA hydratase / long-chain 3-hydroxyacyl-CoA dehydrogenase: HADHA.
(11) (S)-3-Hydroxydodecanoyl-CoA <=> 3-Oxododecanoyl-CoA. (S)-3-Hydroxydodecanoyl-CoA + NAD+ <=> 3-Oxododecanoyl-CoA + NADH + H+ (R04741, EC 1.1.1.211, 1.1.1.35). Catalysed by 3-hydroxyacyl-CoA dehydrogenase: HADH; enoyl-CoA hydratase / 3-hydroxyacyl-CoA dehydrogenase / 3,2-trans-enoyl-CoA isomerase: EHHADH; enoyl-CoA hydratase / long-chain 3-hydroxyacyl-CoA dehydrogenase: HADHA.
(12) 3-Oxododecanoyl-CoA <=> Decanoyl-CoA + Acetyl-CoA. Decanoyl-CoA + Acetyl-CoA <=> CoA + 3-Oxododecanoyl-CoA (R04742, EC 2.3.1.16). Catalysed by acetyl-CoA acyltransferase 2: ACAA2, 117083992; acetyl-CoA acyltransferase: HADHB; acetyl-CoA acyltransferase 1: ACAA1.
(13) Decanoyl-CoA <=> trans-Dec-2-enoyl-CoA. Decanoyl-CoA + FAD <=> trans-Dec-2-enoyl-CoA + FADH2 (R04754, EC 1.3.3.6, 1.3.8.7, 1.3.8.8). Catalysed by acyl-CoA oxidase: ACOX1, ACOX3; acyl-CoA dehydrogenase: ACADM; long-chain-acyl-CoA dehydrogenase: ACADL.
(14) trans-Dec-2-enoyl-CoA <=> (S)-Hydroxydecanoyl-CoA. (S)-Hydroxydecanoyl-CoA <=> trans-Dec-2-enoyl-CoA + H2O (R04744, EC 4.2.1.17). Catalysed by enoyl-CoA hydratase: ECHS1; enoyl-CoA hydratase / 3-hydroxyacyl-CoA dehydrogenase / 3,2-trans-enoyl-CoA isomerase: EHHADH; enoyl-CoA hydratase / long-chain 3-hydroxyacyl-CoA dehydrogenase: HADHA.
(15) (S)-Hydroxydecanoyl-CoA <=> 3-Oxodecanoyl-CoA. (S)-Hydroxydecanoyl-CoA + NAD+ <=> 3-Oxodecanoyl-CoA + NADH + H+ (R04743, EC 1.1.1.211, 1.1.1.35). Catalysed by 3-hydroxyacyl-CoA dehydrogenase: HADH; enoyl-CoA hydratase / 3-hydroxyacyl-CoA dehydrogenase / 3,2-trans-enoyl-CoA isomerase: EHHADH; enoyl-CoA hydratase / long-chain 3-hydroxyacyl-CoA dehydrogenase: HADHA.
(16) 3-Oxodecanoyl-CoA <=> Octanoyl-CoA + Acetyl-CoA. Octanoyl-CoA + Acetyl-CoA <=> CoA + 3-Oxodecanoyl-CoA (R03778, EC 2.3.1.16). Catalysed by acetyl-CoA acyltransferase 2: ACAA2, 117083992; acetyl-CoA acyltransferase: HADHB; acetyl-CoA acyltransferase 1: ACAA1.
(17) Octanoyl-CoA <=> trans-Oct-2-enoyl-CoA. Octanoyl-CoA + FAD <=> trans-Oct-2-enoyl-CoA + FADH2 (R03777, EC 1.3.3.6, 1.3.8.7, 1.3.8.8). Catalysed by acyl-CoA oxidase: ACOX1, ACOX3; acyl-CoA dehydrogenase: ACADM; long-chain-acyl-CoA dehydrogenase: ACADL.
(18) trans-Oct-2-enoyl-CoA <=> (S)-3-Hydroxyoctanoyl-CoA. (S)-3-Hydroxyoctanoyl-CoA <=> trans-Oct-2-enoyl-CoA + H2O (R04746, EC 4.2.1.17). Catalysed by enoyl-CoA hydratase: ECHS1; enoyl-CoA hydratase / 3-hydroxyacyl-CoA dehydrogenase / 3,2-trans-enoyl-CoA isomerase: EHHADH; enoyl-CoA hydratase / long-chain 3-hydroxyacyl-CoA dehydrogenase: HADHA.
(19) (S)-3-Hydroxyoctanoyl-CoA <=> 3-Oxooctanoyl-CoA. (S)-3-Hydroxyoctanoyl-CoA + NAD+ <=> 3-Oxooctanoyl-CoA + NADH + H+ (R04745, EC 1.1.1.211, 1.1.1.35). Catalysed by 3-hydroxyacyl-CoA dehydrogenase: HADH; enoyl-CoA hydratase / 3-hydroxyacyl-CoA dehydrogenase / 3,2-trans-enoyl-CoA isomerase: EHHADH; enoyl-CoA hydratase / long-chain 3-hydroxyacyl-CoA dehydrogenase: HADHA.
(20) 3-Oxooctanoyl-CoA <=> Hexanoyl-CoA + Acetyl-CoA. Hexanoyl-CoA + Acetyl-CoA <=> CoA + 3-Oxooctanoyl-CoA (R04747, EC 2.3.1.16). Catalysed by acetyl-CoA acyltransferase 2: ACAA2, 117083992; acetyl-CoA acyltransferase: HADHB; acetyl-CoA acyltransferase 1: ACAA1.
(21) Hexanoyl-CoA <=> trans-Hex-2-enoyl-CoA. Hexanoyl-CoA + FAD <=> trans-Hex-2-enoyl-CoA + FADH2 (R04751, EC 1.3.3.6, 1.3.8.1, 1.3.8.5, 1.3.8.7, 1.3.8.8). Catalysed by acyl-CoA oxidase: ACOX1, ACOX3; butyryl-CoA dehydrogenase: ACADS (117089283); acyl-CoA dehydrogenase: ACADM; long-chain-acyl-CoA dehydrogenase: ACADL; short-chain 2-methylacyl-CoA dehydrogenase: ACADSB (117065359).
(22) trans-Hex-2-enoyl-CoA <=> (S)-Hydroxyhexanoyl-CoA. (S)-Hydroxyhexanoyl-CoA <=> trans-Hex-2-enoyl-CoA + H2O (R04749, EC 4.2.1.17). Catalysed by enoyl-CoA hydratase: ECHS1; enoyl-CoA hydratase / 3-hydroxyacyl-CoA dehydrogenase / 3,2-trans-enoyl-CoA isomerase: EHHADH; enoyl-CoA hydratase / long-chain 3-hydroxyacyl-CoA dehydrogenase: HADHA.
(23) (S)-Hydroxyhexanoyl-CoA <=> 3-Oxohexanoyl-CoA. (S)-Hydroxyhexanoyl-CoA + NAD+ <=> 3-Oxohexanoyl-CoA + NADH + H+ (R04748, EC 1.1.1.211, 1.1.1.35). Catalysed by 3-hydroxyacyl-CoA dehydrogenase: HADH; enoyl-CoA hydratase / 3-hydroxyacyl-CoA dehydrogenase / 3,2-trans-enoyl-CoA isomerase: EHHADH; enoyl-CoA hydratase / long-chain 3-hydroxyacyl-CoA dehydrogenase: HADHA.
(24) 3-Oxohexanoyl-CoA <=> Butanoyl-CoA + Acetyl-CoA. Acetyl-CoA + Butanoyl-CoA <=> CoA + 3-Oxohexanoyl-CoA (R01177, EC 2.3.1.16, 2.3.1.9). Catalysed by acetyl-CoA C-acetyltransferase: 117064789, ACAT1 (117081545), ACAT2 (117096926); acetyl-CoA acyltransferase 2: ACAA2, 117083992; acetyl-CoA acyltransferase: HADHB; acetyl-CoA acyltransferase 1: ACAA1.
(25) Butanoyl-CoA <=> Crotonoyl-CoA. Butanoyl-CoA + FAD <=> FADH2 + Crotonoyl-CoA (R01175, EC 1.3.3.6, 1.3.8.1, 1.3.8.7). Catalysed by acyl-CoA oxidase: ACOX1, ACOX3; butyryl-CoA dehydrogenase: ACADS; acyl-CoA dehydrogenase: ACADM; short-chain 2-methylacyl-CoA dehydrogenase: ACADSB.
(26) Crotonoyl-CoA <=> (S)-3-Hydroxybutanoyl-CoA. (S)-3-Hydroxybutanoyl-CoA <=> Crotonoyl-CoA + H2O (R03026, EC 4.2.1.17). Catalysed by enoyl-CoA hydratase: ECHS1; enoyl-CoA hydratase / 3-hydroxyacyl-CoA dehydrogenase / 3,2-trans-enoyl-CoA isomerase: EHHADH; enoyl-CoA hydratase / long-chain 3-hydroxyacyl-CoA dehydrogenase: HADHA.
(27) (S)-3-Hydroxybutanoyl-CoA <=> Acetoacetyl-CoA. (S)-3-Hydroxybutanoyl-CoA + NAD+ <=> Acetoacetyl-CoA + NADH + H+ (R01975, EC 1.1.1.35). Catalysed by 3-hydroxyacyl-CoA dehydrogenase: HADH; enoyl-CoA hydratase / 3-hydroxyacyl-CoA dehydrogenase / 3,2-trans-enoyl-CoA isomerase: EHHADH.
(28) Acetoacetyl-CoA <=> Acetyl-CoA. 2 Acetyl-CoA <=> CoA + Acetoacetyl-CoA (R00238, EC 2.3.1.16, 2.3.1.9). Catalysed by acetyl-CoA C-acetyltransferase: 117064789, ACAT1, ACAT2; acetyl-CoA acyltransferase 2: ACAA2, 117083992; acetyl-CoA acyltransferase: HADHB; acetyl-CoA acyltransferase 1: ACAA1.

## Fatty acid elongation in mitochondria (module M00085, complete in this genome)
(1) Acyl-CoA + Acetyl-CoA => 3-Oxoacyl-CoA. Acyl-CoA + Acetyl-CoA <=> CoA + 3-Oxoacyl-CoA (R00391, EC 2.3.1.16). Catalysed by acetyl-CoA acyltransferase 2: ACAA2, 117083992; acetyl-CoA acyltransferase: HADHB.
(2) 3-Oxoacyl-CoA => (3S)-3-Hydroxyacyl-CoA. (3S)-3-Hydroxyacyl-CoA + NAD+ <=> 3-Oxoacyl-CoA + NADH + H+ (R01778, EC 1.1.1.211, 1.1.1.35). Catalysed by 3-hydroxyacyl-CoA dehydrogenase: HADH; enoyl-CoA hydratase / long-chain 3-hydroxyacyl-CoA dehydrogenase: HADHA.
(3) (3S)-3-Hydroxyacyl-CoA => trans-2,3-Dehydroacyl-CoA. (3S)-3-Hydroxyacyl-CoA <=> trans-2,3-Dehydroacyl-CoA + H2O (R02685, EC 4.2.1.17). Catalysed by enoyl-CoA hydratase: ECHS1; enoyl-CoA hydratase / long-chain 3-hydroxyacyl-CoA dehydrogenase: HADHA.
(4) trans-2,3-Dehydroacyl-CoA => Acyl-CoA. Acyl-CoA + NADP+ <=> trans-2,3-Dehydroacyl-CoA + NADPH + H+ (R07162, EC 1.3.1.38). Catalysed by mitochondrial enoyl-[acyl-carrier protein] reductase / trans-2-enoyl-CoA reductase: MECR.
(5) From the substrate of step 1: Butanoyl-CoA + Acetyl-CoA <=> 3-Oxohexanoyl-CoA. Reaction R01177 (117064789, ACAT1, ACAT2, ACAA2, 117083992, HADHB, ACAA1), as in step 24 of module M00087.
(6) 3-Oxohexanoyl-CoA <=> (S)-Hydroxyhexanoyl-CoA. Reaction R04748 (HADH, EHHADH, HADHA), as in step 23 of module M00087.
(7) (S)-Hydroxyhexanoyl-CoA <=> trans-Hex-2-enoyl-CoA. Reaction R04749 (ECHS1, EHHADH, HADHA), as in step 22 of module M00087.
(8) trans-Hex-2-enoyl-CoA <=> Hexanoyl-CoA. trans-Hex-2-enoyl-CoA + NADPH + H+ <=> Hexanoyl-CoA + NADP+ (R06985, EC 1.3.1.38). Catalysed by mitochondrial enoyl-[acyl-carrier protein] reductase / trans-2-enoyl-CoA reductase: MECR.
(9) Hexanoyl-CoA + Acetyl-CoA <=> 3-Oxooctanoyl-CoA. Reaction R04747 (ACAA2, 117083992, HADHB, ACAA1), as in step 20 of module M00087.
(10) 3-Oxooctanoyl-CoA <=> (S)-3-Hydroxyoctanoyl-CoA. Reaction R04745 (HADH, EHHADH, HADHA), as in step 19 of module M00087.
(11) (S)-3-Hydroxyoctanoyl-CoA <=> trans-Oct-2-enoyl-CoA. Reaction R04746 (ECHS1, EHHADH, HADHA), as in step 18 of module M00087.
(12) trans-Oct-2-enoyl-CoA <=> Octanoyl-CoA. Octanoyl-CoA + NADP+ <=> trans-Oct-2-enoyl-CoA + NADPH + H+ (R03776, EC 1.3.1.38). Catalysed by mitochondrial enoyl-[acyl-carrier protein] reductase / trans-2-enoyl-CoA reductase: MECR.
(13) Octanoyl-CoA + Acetyl-CoA <=> 3-Oxodecanoyl-CoA. Reaction R03778 (ACAA2, 117083992, HADHB, ACAA1), as in step 16 of module M00087.
